One subsystem of Model Exported from COBRA Toolbox (hongzhonglu/yeast_GEM_multi_omics_analysis), a genome-scale metabolic model of Saccharomyces cerevisiae S288C: 6 reactions and 2 genes.

1. catalase
   2 hydrogen peroxide => 2 H2O + oxygen  (cytoplasm)
   Genes: CTT1 [YGR088W]
   Note: KEGG ID curated (PR #220)

2. oxalate:CoA ligase (AMP-forming)
   ATP + CoA + Oxalate <=> AMP + diphosphate + Oxalyl-CoA  (cytoplasm)
   Genes: PCS60 [YBR222C]
   Note: added after new annotation (PR #142)

3. 2-phosphoglycolate phosphohydrolase
   H2O + 2-phosphoglycolate => phosphate + glycolate  (cytoplasm)

4. 3-oxalomalate glyoxylate-lyase (oxaloacetate-forming)
   3-oxalomalate(3-) <=> glyoxylate + oxaloacetate  (cytoplasm)

5. seed:rxn00681
   CoA + H+ + 2-hydroxyglutarate <=> glyoxylate + H2O + propionyl-CoA  (cytoplasm)
   Note: metabolites observed in metabolomics data (PR #156) | model.S(400,3932) curated (PR #222) | model.S(601,3932) curated (PR #222) | model.S(610,3932) curated (PR #222)

6. malate/beta-methylmalate synthase
   glyoxylate + H2O + propionyl-CoA => CoA + H+ + (2R,3S)-3-methylmalate  (cytoplasm)
   Note: metabolites observed in metabolomics data (PR #156)

Genes: CTT1, PCS60

Subsystem: Glyoxylate and dicarboxylate metabolism